AGORA2 Clostridium sp HGF2: Phenylalanine metabolism
Organism: Clostridium sp HGF2
10 reactions and 12 genes.

reaction | equation | compartment | EC | gene rule | PMID
3-deoxy-D-arabino-heptulosonate 7-phosphate synthetase | D-Erythrose 4-phosphate + Water + Phosphoenolpyruvate -> 2-Dehydro-3-deoxy-D-arabino-heptonate 7-phosphate + hydrogenphosphate | cytosol | 4.1.2.15 | unknown gene and (HMPREF9406_RS19265 or HMPREF9406_RS17760) and unknown gene | -
3-dehydroquinate synthase | 2-Dehydro-3-deoxy-D-arabino-heptonate 7-phosphate -> 3-Dehydroquinate + hydrogenphosphate | cytosol | 4.2.3.4 | HMPREF9406_RS17770 | -
3-dehydroquinate dehydratase, irreversible | 3-Dehydroquinate -> 3-Dehydroshikimate + Water | cytosol | 4.2.1.10 | HMPREF9406_RS19310 or HMPREF9406_RS12345 | -
shikimate dehydrogenase | 3-Dehydroshikimate + proton + Nicotinamide adenine dinucleotide phosphate - reduced <-> Nicotinamide adenine dinucleotide phosphate + Shikimate | cytosol | 1.1.1.25 | HMPREF9406_RS19270 or HMPREF9406_RS19285 | -
shikimate kinase | ATP + Shikimate -> ADP + proton + Shikimate 5-phosphate | cytosol | 2.7.1.71 | HMPREF9406_RS19270 | -
3-phosphoshikimate 1-carboxyvinyltransferase | Phosphoenolpyruvate + Shikimate 5-phosphate <-> 5-O-(1-Carboxyvinyl)-3-phosphoshikimate + hydrogenphosphate | cytosol | 2.5.1.19 | HMPREF9406_RS17755 | -
chorismate synthase | 5-O-(1-Carboxyvinyl)-3-phosphoshikimate -> chorismate + hydrogenphosphate | cytosol | 4.2.3.5 | HMPREF9406_RS17765 | -
L-arogenate:2-oxoglutarate aminotransferase | L-Arogenate + Oxaloacetate <-> L-aspartate + Prephenate | cytosol | 2.6.1.57 | HMPREF9406_RS17780 | -
prephenate dehydratase | proton + Prephenate -> Carbon dioxide + Water + keto-phenylpyruvate | cytosol | 4.2.1.51 | HMPREF9406_RS17775 | -
Phenylalanine Transaminase | 2-Oxoglutarate + L-phenylalanine <-> L-glutamate + keto-phenylpyruvate | cytosol | 2.6.1.1, 2.6.1.42, 2.6.1.5, 2.6.1.57, 2.6.1.58, 2.6.1.9 | HMPREF9406_RS17780 or (HMPREF9406_RS07045 and unknown gene) | -

Genes: HMPREF9406_RS17765, HMPREF9406_RS19265, HMPREF9406_RS17760, HMPREF9406_RS17770, HMPREF9406_RS19310, HMPREF9406_RS12345, HMPREF9406_RS17780, HMPREF9406_RS07045, HMPREF9406_RS17775, HMPREF9406_RS17755, HMPREF9406_RS19270, HMPREF9406_RS19285